Terpenoid backbone biosynthesis in Parabacteroides johnsonii
Subsystem of Parabacteroides_johnsonii (ChildrenGutMicrobialGEMs), a genome-scale metabolic model of Parabacteroides johnsonii. It holds 13 reactions.

1. isopentenyl-diphosphate:NAD(P)+ oxidoreductase (rxn04113), EC 1.17.1.2
   H+ + NADPH + 1-Hydroxy-2-methyl-2-butenyl 4-diphosphate → Isopentenyldiphosphate + H2O + NADP  (cyrosol)

2. trans,trans-Farnesyl-diphosphate:isopentenyl-diphosphate (rxn01486), EC 2.5.1.29
   Isopentenyldiphosphate + Farnesyldiphosphate → PPi + Geranylgeranyl diphosphate  (cyrosol)

3. di-trans,poly-cis-Decaprenyl-diphosphate:isopentenyl-diphosphate (rxn04308), EC 2.5.1.31
   7 Isopentenyldiphosphate + trans,trans,cis-Geranylgeranyl diphosphate → 7 PPi + Bactoprenyl diphosphate  (cyrosol)

4. Isopentenyl-diphosphate delta3-delta2-isomerase (rxn00830), EC 5.3.3.2
   Isopentenyldiphosphate ⇌ DMAPP  (cyrosol)

5. Dimethylallyl-diphosphate:isopentenyl-diphosphate (rxn01213), EC 2.5.1.1
   Isopentenyldiphosphate + DMAPP → PPi + Geranyldiphosphate  (cyrosol)

6. Geranyl-diphosphate:isopentenyl-diphosphate geranyltrans-transferase (rxn01466), EC 2.5.1.1
   Isopentenyldiphosphate + Geranyldiphosphate → PPi + Farnesyldiphosphate  (cyrosol)

7. dimethyallyl diphosphate:NADP+ oxidoreductase (rxn04996), EC 1.17.1.2
   H+ + NADPH + 1-Hydroxy-2-methyl-2-butenyl 4-diphosphate → H2O + NADP + DMAPP  (cyrosol)

8. 1-Deoxy-D-xylulose-5-phosphate isomeroreductase (rxn03958), EC 1.1.1.267
   NADP + 2-C-methyl-D-erythritol4-phosphate ⇌ H+ + NADPH + 1-deoxy-D-xylulose5-phosphate  (cyrosol)

9. 1-hydroxy-2-methyl-2-(E)-butenyl 4-diphosphate reductase (ipdp) (rxn08756), EC 1.17.1.2
   H+ + NADH + 1-Hydroxy-2-methyl-2-butenyl 4-diphosphate → Isopentenyldiphosphate + H2O + NAD  (cyrosol)

10. 1-hydroxy-2-methyl-2-(E)-butenyl 4-diphosphate reductase (dmpp) (rxn08352), EC 1.17.1.2
   H+ + NADH + 1-Hydroxy-2-methyl-2-butenyl 4-diphosphate → H2O + NAD + DMAPP  (cyrosol)

11. CTP: 2-C-Methyl-D-erythritol 4-phosphate cytidylyltransferase (rxn03907), EC 2.7.7.60
   CTP + 2-C-methyl-D-erythritol4-phosphate ⇌ PPi + 4--cytidine5-diphospho-2-C-methyl-D-erythritol  (cyrosol)

12. ATP: 4-(Cytidine 5'-diphospho)-2-C-methyl-D-erythritol (rxn03908), EC 2.7.1.148
   ATP + 4--cytidine5-diphospho-2-C-methyl-D-erythritol ⇌ ADP + 2-phospho-4--cytidine5-diphospho-2-C-methyl-D-erythritol  (cyrosol)

13. 2-Phospho-4-(cytidine 5'-diphospho)-2-C-methyl-D-erythritol (rxn03910), EC 4.6.1.12
   2-phospho-4--cytidine5-diphospho-2-C-methyl-D-erythritol ⇌ 2-C-methyl-D-erythritol2-4-cyclodiphosphate + CMP  (cyrosol)